Pathway: Alanine, aspartate and glutamate metabolism - Streptomyces malaysiensis subsp. malaysiensis DSM 4137
KEGG pathway smal00250
Organism: Streptomyces malaysiensis subsp. malaysiensis DSM 4137 (Prokaryotes > Bacteria > Actinomycetota > Streptomyces)
The steps and any description are KEGG's general ones. This genome's genes are matched to them by orthology.
Class: Metabolism > Amino acid metabolism

GABA (gamma-Aminobutyrate) shunt (module M00027, complete in this genome)
Step 1: L-Glutamate => 4-Aminobutanoate. L-Glutamate <=> 4-Aminobutanoate + CO2 (R00261, EC 4.1.1.15). Catalysed by glutamate decarboxylase: SMALA_3593.
Step 2: 4-Aminobutanoate <=> Succinate semialdehyde. 4-Aminobutanoate + 2-Oxoglutarate <=> Succinate semialdehyde + L-Glutamate (R01648, EC 2.6.1.19). Catalysed by 4-aminobutyrate aminotransferase: SMALA_7375, SMALA_6074; 4-aminobutyrate aminotransferase / (S)-3-amino-2-methylpropionate transaminase / 5-aminovalerate transaminase: SMALA_5606.
Step 3: Succinate semialdehyde => Succinate. Succinate semialdehyde + NAD+ + H2O <=> Succinate + NADH + H+ (R00713, EC 1.2.1.16). Catalysed by succinate-semialdehyde dehydrogenase / glutarate-semialdehyde dehydrogenase: SMALA_3375, SMALA_6229, SMALA_6234, SMALA_7376, SMALA_7631. Alternatively: Succinate semialdehyde + NADP+ + H2O <=> Succinate + NADPH + H+ (R00714, EC 1.2.1.16, 1.2.1.79). Catalysed by succinate-semialdehyde dehydrogenase / glutarate-semialdehyde dehydrogenase: SMALA_3375, SMALA_6229, SMALA_6234, SMALA_7376, SMALA_7631.

Further reactions
* L-Glutamate <=> Ammonia + 2-Oxoglutarate. L-Glutamate + NAD+ + H2O <=> 2-Oxoglutarate + Ammonia + NADH + H+ (R00243, EC 1.4.1.2, 1.4.1.3). Catalysed by glutamate dehydrogenase (NAD(P)+): SMALA_7675; glutamate dehydrogenase: SMALA_3091.
* L-Glutamate <=> Ammonia + 2-Oxoglutarate. L-Glutamate + NADP+ + H2O <=> 2-Oxoglutarate + Ammonia + NADPH + H+ (R00248, EC 1.4.1.13, 1.4.1.3, 1.4.1.4). Catalysed by glutamate dehydrogenase (NAD(P)+): SMALA_7675; glutamate dehydrogenase (NADP+): SMALA_3742; glutamate synthase (NADPH) large chain: SMALA_1959; glutamate synthase (NADPH) small chain: SMALA_7389, SMALA_1958.
* L-Glutamine + 2-Oxoglutarate => L-Glutamate. 2 L-Glutamate + NADP+ <=> L-Glutamine + 2-Oxoglutarate + NADPH + H+ (R00114, EC 1.4.1.13). Catalysed by glutamate synthase (NADPH) large chain: SMALA_1959; glutamate synthase (NADPH) small chain: SMALA_7389, SMALA_1958.
* L-Glutamate => L-Glutamine. ATP + L-Glutamate + Ammonia <=> ADP + Orthophosphate + L-Glutamine (R00253, EC 6.3.1.2). Catalysed by glutamine synthetase: SMALA_2120, SMALA_2163, SMALA_7062, SMALA_6373.
* L-Glutamine => Ammonia + L-Glutamate. L-Glutamine + H2O <=> L-Glutamate + Ammonia (R00256, EC 3.5.1.2, 6.3.5.5). Catalysed by glutaminase: SMALA_5210, SMALA_6818; carbamoyl-phosphate synthase large subunit: SMALA_6537; carbamoyl-phosphate synthase small subunit: SMALA_6536; phosphoribosylformylglycinamidine synthase subunit PurQ / glutaminase: SMALA_4128.
* L-Glutamine => Carbamoyl phosphate. 2 ATP + L-Glutamine + HCO3- + H2O <=> 2 ADP + Orthophosphate + L-Glutamate + Carbamoyl phosphate (R00575, EC 6.3.5.5). Catalysed by carbamoyl-phosphate synthase large subunit: SMALA_6537; carbamoyl-phosphate synthase small subunit: SMALA_6536.
* L-Glutamine => D-Glucosamine 6-phosphate. L-Glutamine + D-Fructose 6-phosphate <=> L-Glutamate + D-Glucosamine 6-phosphate (R00768, EC 2.6.1.16). Catalysed by glutamine---fructose-6-phosphate transaminase (isomerizing): SMALA_2814, SMALA_4491, SMALA_5199.
* L-Glutamine => 5-Phosphoribosylamine. 5-Phosphoribosylamine + Diphosphate + L-Glutamate <=> L-Glutamine + 5-Phospho-alpha-D-ribose 1-diphosphate + H2O (R01072, EC 2.4.2.14). Catalysed by amidophosphoribosyltransferase: SMALA_4132.
* (S)-1-Pyrroline-5-carboxylate <=> L-Glutamate. (S)-1-Pyrroline-5-carboxylate + NAD+ + 2 H2O <=> L-Glutamate + NADH + H+ (R00707, EC 1.2.1.88). Catalysed by 1-pyrroline-5-carboxylate dehydrogenase: SMALA_5495.
* (S)-1-Pyrroline-5-carboxylate <=> L-Glutamate. (S)-1-Pyrroline-5-carboxylate + NADP+ + 2 H2O <=> L-Glutamate + NADPH + H+ (R00708, EC 1.2.1.88). Catalysed by 1-pyrroline-5-carboxylate dehydrogenase: SMALA_5495.
* L-Alanine <=> Pyruvate. L-Alanine + 2-Oxoglutarate <=> Pyruvate + L-Glutamate (R00258, EC 2.6.1.2). Catalysed by alanine-synthesizing transaminase: SMALA_4824.
* Pyruvate => L-Alanine. L-Alanine + NAD+ + H2O <=> Pyruvate + Ammonia + NADH + H+ (R00396, EC 1.4.1.1). Catalysed by alanine dehydrogenase: SMALA_1723.
* L-Aspartate <=> Oxaloacetate. L-Aspartate + 2-Oxoglutarate <=> Oxaloacetate + L-Glutamate (R00355, EC 2.6.1.1). Catalysed by aspartate aminotransferase: SMALA_6134, SMALA_7927, SMALA_4421.
* L-Aspartate => Oxaloacetate. L-Aspartate + H2O + Oxygen <=> Oxaloacetate + Ammonia + Hydrogen peroxide (R00357, EC 1.4.3.16). Catalysed by L-aspartate oxidase: SMALA_3561.
* L-Asparagine => L-Aspartate. L-Asparagine + H2O <=> L-Aspartate + Ammonia (R00485, EC 3.5.1.1). Catalysed by L-asparaginase: SMALA_6912.
* L-Aspartate => Fumarate. L-Aspartate <=> Fumarate + Ammonia (R00490, EC 4.3.1.1). Catalysed by aspartate ammonia-lyase: SMALA_6242, SMALA_0602.
* L-Aspartate <=> L-Asparagine. ATP + L-Aspartate + L-Glutamine + H2O <=> AMP + Diphosphate + L-Asparagine + L-Glutamate (R00578, EC 6.3.5.4). Catalysed by asparagine synthase (glutamine-hydrolysing): SMALA_7550, SMALA_8331.
* L-Aspartate => N6-(1,2-Dicarboxyethyl)-AMP. GTP + IMP + L-Aspartate <=> GDP + Orthophosphate + N6-(1,2-Dicarboxyethyl)-AMP (R01135, EC 6.3.4.4). Catalysed by adenylosuccinate synthase: SMALA_4113.
* N6-(1,2-Dicarboxyethyl)-AMP => Fumarate. N6-(1,2-Dicarboxyethyl)-AMP <=> Fumarate + AMP (R01083, EC 4.3.2.2). Catalysed by adenylosuccinate lyase: SMALA_6852.
* L-Aspartate => N-Carbamoyl-L-aspartate. Carbamoyl phosphate + L-Aspartate <=> Orthophosphate + N-Carbamoyl-L-aspartate (R01397, EC 2.1.3.2). Catalysed by aspartate carbamoyltransferase catalytic subunit: SMALA_6533.
* L-Aspartate => N-(L-Arginino)succinate. ATP + L-Citrulline + L-Aspartate <=> AMP + Diphosphate + N-(L-Arginino)succinate (R01954, EC 6.3.4.5). Catalysed by argininosuccinate synthase: SMALA_6424, SMALA_0525.
* N-(L-Arginino)succinate => Fumarate. N-(L-Arginino)succinate <=> Fumarate + L-Arginine (R01086, EC 4.3.2.1). Catalysed by argininosuccinate lyase: SMALA_6425, SMALA_6626, SMALA_7562, SMALA_7772.

Modules complete in this genome
* GABA (gamma-Aminobutyrate) shunt (M00027)
